1392476.3 (emmamglass/PATHGENN): Styrene degradation
Organism: Staphylococcus aureus subsp. aureus 6850
3 reactions and 5 genes.
The model file names no subsystems; reactions are grouped by the subsystem or pathway that their identifiers have in BiGG, VMH, KEGG or MetaCyc, so a group may be only a fragment of its pathway.
Identifiers like vei:Veis_0353 are KEGG genes, often of other species, which seem to stand in for this genome's matching genes.

- Acrylamide + H2O → Acrylate + NH3 in the cytosol. Acrylamidase (EC 3.5.1.4), encoded by vei:Veis_0353 or lagg:B0E33_10030.
- Acetate + Lactoyl-CoA ⇌ Acetyl-CoA + L-Lactate in the cytosol. rxn03798 (EC 2.8.3.1), encoded by saue:RSAU_000180.
- 3-Vinylcatechol + O2 → 2-Hydroxy-6-oxoocta-2,4,7-trienoate + H+ in the cytosol. rxn03704 (EC 1.13.11.2), encoded by sau:SA2310 or sar:SAR1171.

Genes: vei:Veis_0353, lagg:B0E33_10030, saue:RSAU_000180, sau:SA2310, sar:SAR1171